AGORA2 Streptococcus parauberis NCFD 2020: Alanine and aspartate metabolism
Organism: Streptococcus parauberis NCFD 2020
9 reactions and 11 genes.

reaction | equation | compartment | EC | gene rule | PMID
ALAD_L: L-alanine dehydrogenase | L-alanine + H2O + NAD+ => H+ + NADH + Ammonium + Pyruvate | cytosol | 1.4.1.1 | 873447.3.397.peg or 873447.3.839.peg | -
ALAR: Alanine Racemase | L-alanine <=> D-alanine | cytosol | 5.1.1.1 | 873447.3.1243.peg | -
ALAALA: D-alanine--D-alanine ligase (EC 6.3.2.4) | 2 D-alanine + ATP => ADP + D-Alanyl-D-alanine + H+ + phosphate | cytosol | 6.3.2.4 | - | -
NACASPAH: N-Acetyl-L-Aspartate Amidohydrolase | N-acetyl-L-aspartate(2-) + H2O => Acetate + L-aspartate | cytosol | 3.5.1.15 | SPB_RS06120 | -
ARGSS: Argininosuccinate Synthase | L-aspartate + ATP + L-citrulline => AMP + N(omega)-(L-Arginino)succinate + H+ + Diphosphate | cytosol | 6.3.4.5 | 873447.3.1418_23.peg | -
ARGSL: Argininosuccinate Lyase | N(omega)-(L-Arginino)succinate <=> L-arginine + Fumarate | cytosol | 4.3.2.1 | 873447.3.1417_26.peg or 873447.3.1928_25.peg | -
ASNS2: asparagine synthetase | L-aspartate + ATP + Ammonium => AMP + L-asparagine + H+ + Diphosphate | cytosol | 6.3.1.1 | 873447.3.1009.peg | -
r0127: L-Asparagine Amidohydrolase / Cyanoamino Acid Metabolism / Nitrogen Metabolism Ec:3.5.1.1 Ec:3.5.1.38 | L-asparagine + H2O => L-aspartate + Ammonium | cytosol | 3.5.1.38 | 873447.3.1240_15.peg | -
ASPTA: Aspartate Transaminase | 2-Oxoglutarate + L-aspartate <=> L-glutamate + Oxaloacetate | cytosol | 2.6.1.1 | 873447.3.172.peg or 873447.3.262.peg | -

Genes: 873447.3.397.peg, 873447.3.839.peg, 873447.3.1243.peg, 873447.3.1417_26.peg, 873447.3.1928_25.peg, 873447.3.1418_23.peg, 873447.3.1009.peg, 873447.3.172.peg, 873447.3.262.peg, SPB_RS06120, 873447.3.1240_15.peg